Pathway: Caprolactam degradation - Marinobacter sp. BSs20148
KEGG pathway mbs00930
Organism: Marinobacter sp. BSs20148 (Prokaryotes > Bacteria > other Gammaproteobacteria > Marinobacter)
The steps and any description are KEGG's general ones. This genome's genes are matched to them by orthology.
Class: Metabolism > Xenobiotics biodegradation and metabolism

Reactions
- epsilon-Caprolactone => 6-Hydroxyhexanoic acid. epsilon-Caprolactone + H2O <=> 6-Hydroxyhexanoic acid (R03751, EC 3.1.1.83). Catalysed by epsilon-lactone hydrolase: bah (MRBBS_1574), est (MRBBS_2608).
- 5-Carboxy-2-pentenoyl-CoA => (3S)-3-Hydroxyadipyl-CoA. 5-Carboxy-2-pentenoyl-CoA + H2O <=> (3S)-3-Hydroxyadipyl-CoA (R06942, EC 4.2.1.17). Catalysed by enoyl-CoA hydratase: paaF (MRBBS_3293); 3-hydroxyacyl-CoA dehydrogenase / enoyl-CoA hydratase / 3-hydroxybutyryl-CoA epimerase / enoyl-CoA isomerase: fadB (MRBBS_1699).
- (3S)-3-Hydroxyadipyl-CoA => 3-Oxoadipyl-CoA. (3S)-3-Hydroxyadipyl-CoA + NAD+ <=> 3-Oxoadipyl-CoA + NADH + H+ (R06941, EC 1.1.1.35). Catalysed by 3-hydroxyacyl-CoA dehydrogenase / enoyl-CoA hydratase / 3-hydroxybutyryl-CoA epimerase / enoyl-CoA isomerase: fadB.
- Cyclohexane => Cyclohexanol. Cyclohexane + Oxygen + NADH + H+ <=> Cyclohexanol + NAD+ + H2O (R06945, EC 1.14.15.3). Catalysed by alkane 1-monooxygenase: alkB1 (MRBBS_1602).
